glycine cleavage in an organism or community that the file does not name
Subsystem of Mada106 (Talon-Jost/SynCom), a genome-scale metabolic model of an organism or community that the file does not name. It holds 10 reactions and 8 genes.

- Pyruvate + NAD + CoA => CO2 + NADH + Acetyl-CoA in the cytosol. pyruvate:NAD+ 2-oxidoreductase (CoA-acetylating) (EC 1.2.4.1), encoded by gnl_DSMZ_unitig_0_quiver_consensus_2817601_2816621 or gnl_DSMZ_unitig_0_quiver_consensus_1308890_1307505 or gnl_DSMZ_unitig_0_quiver_consensus_1313710_1312358 or gnl_DSMZ_unitig_0_quiver_consensus_2073599_2072214 or gnl_DSMZ_unitig_0_quiver_consensus_2342887_2341502.
- NAD + Glycine + Tetrahydrofolate => CO2 + NH3 + NADH + 5-10-Methylenetetrahydrofolate in the cytosol. glycine synthase (EC 1.4.4.2), encoded by gnl_DSMZ_unitig_0_quiver_consensus_1539071_1541938 or gnl_DSMZ_unitig_0_quiver_consensus_1313710_1312358 or gnl_DSMZ_unitig_0_quiver_consensus_1315846_1316910 or gnl_DSMZ_unitig_0_quiver_consensus_2073599_2072214 or gnl_DSMZ_unitig_0_quiver_consensus_2342887_2341502.
- NAD + Dihydrolipoamide <=> H+ + NADH + Lipoamide in the cytosol. Dihydrolipoamide:NAD+ oxidoreductase (EC 1.8.1.4, 1.6.4.3), encoded by gnl_DSMZ_unitig_0_quiver_consensus_1313710_1312358 or gnl_DSMZ_unitig_0_quiver_consensus_2073599_2072214 or gnl_DSMZ_unitig_0_quiver_consensus_2342887_2341502.
- H+ + NAD + CoA + 2-Oxoadipate => CO2 + NADH + Glutaryl-CoA in the cytosol. 2-oxoadipate dehydrogenase complex (EC 1.2.4.2), encoded by gnl_DSMZ_unitig_0_quiver_consensus_804937_802310 or gnl_DSMZ_unitig_0_quiver_consensus_1313710_1312358 or gnl_DSMZ_unitig_0_quiver_consensus_2073599_2072214 or gnl_DSMZ_unitig_0_quiver_consensus_2342887_2341502.
- H2O + 5-10-Methenyltetrahydrofolate <=> H+ + 5-Formyltetrahydrofolate in the cytosol. S-Aminomethyldihydrolipoylprotein:(6S)-tetrahydrofolate aminomethyltransferase (ammonia-forming) (EC 2.1.2.10), encoded by gnl_DSMZ_unitig_0_quiver_consensus_1315846_1316910.
- NAD + 2-Oxoglutarate + CoA => CO2 + NADH + Succinyl-CoA in the cytosol. 2-Oxoglutarate dehydrogenase complex (EC 1.2.4.2), encoded by gnl_DSMZ_unitig_0_quiver_consensus_804937_802310 or gnl_DSMZ_unitig_0_quiver_consensus_1313710_1312358 or gnl_DSMZ_unitig_0_quiver_consensus_2073599_2072214 or gnl_DSMZ_unitig_0_quiver_consensus_2342887_2341502.
- NAD + Dihydrolipoamide-E <=> H+ + NADH + Enzyme N6-(lipoyl)lysine in the cytosol. enzyme N6-(dihydrolipoyl)lysine:NAD+ oxidoreductase (EC 1.8.1.4, 1.6.4.3), encoded by gnl_DSMZ_unitig_0_quiver_consensus_1313710_1312358 or gnl_DSMZ_unitig_0_quiver_consensus_2073599_2072214 or gnl_DSMZ_unitig_0_quiver_consensus_2342887_2341502.
- H+ + Glycine + Lipoylprotein <=> CO2 + S-Aminomethyldihydrolipoylprotein in the cytosol. glycine:lipoylprotein oxidoreductase (decarboxylating and acceptor-aminomethylating) (EC 1.4.4.2), encoded by gnl_DSMZ_unitig_0_quiver_consensus_1539071_1541938.
- Tetrahydrofolate + S-Aminomethyldihydrolipoylprotein => NH3 + 5-10-Methylenetetrahydrofolate + Dihydrolipolprotein in the cytosol. S-aminomethyldihydrolipoylprotein:(6S)-tetrahydrofolate aminomethyltransferase (ammonia-forming) (EC 2.1.2.10), encoded by gnl_DSMZ_unitig_0_quiver_consensus_1315846_1316910.
- NAD + Dihydrolipolprotein <=> H+ + NADH + Lipoylprotein in the cytosol. dihydrolipoylprotein:NAD+ oxidoreductase (EC 1.8.1.4, 1.6.4.3), encoded by gnl_DSMZ_unitig_0_quiver_consensus_1313710_1312358 or gnl_DSMZ_unitig_0_quiver_consensus_2073599_2072214 or gnl_DSMZ_unitig_0_quiver_consensus_2342887_2341502.